# De Novo Triacylglycerol Biosynthesis TG(21:0/a-25:0/i-13:0) (SMP0102359, PW103399)

Organism: Mus musculus
Category: Metabolite Pathway / Metabolic
Propagated by homology from SMP0035652

## Reactions
1. NADH + Dihydroxyacetone phosphate + Hydrogen Ion => NAD + Glycerol 3-phosphate; enzyme: Glycerol-3-phosphate dehydrogenase [NAD(+)], cytoplasmic (Gpd1)
2. Heneicosanoyl-CoA + Glycerol 3-phosphate => Coenzyme A + LPA(21:0/0:0); enzyme: Glycerol-3-phosphate acyltransferase 1, mitochondrial (Gpam)
3. Transport: LPA(21:0/0:0) [Mitochondrial Outer Membrane] => LPA(21:0/0:0) [Endoplasmic Reticulum Membrane]
4. LPA(21:0/0:0) + Anteisopentacosanoyl-CoA => Coenzyme A + PA(21:0/a-25:0); enzyme: 1-acyl-sn-glycerol-3-phosphate acyltransferase beta (Agpat2)
5. Water + PA(21:0/a-25:0) => DG(21:0/a-25:0/0:0) + Phosphate; enzyme: Phosphatidate phosphatase LPIN1 (Lpin1)
6. DG(21:0/a-25:0/0:0) + Isotridecanoyl-CoA => Coenzyme A + TG(21:0/a-25:0/i-13:0); enzyme: Diacylglycerol O-acyltransferase 1 (Dgat1)

## Linked pathways
Glycolysis via Dihydroxyacetone phosphate

## Proteins
Diacylglycerol O-acyltransferase 1 (Dgat1, Q9Z2A7); Glycerol-3-phosphate acyltransferase 1, mitochondrial (Gpam, Q61586); Phosphatidate phosphatase LPIN1 (Lpin1, Q91ZP3); 1-acyl-sn-glycerol-3-phosphate acyltransferase beta (Agpat2, Q8K3K7); Glycerol-3-phosphate dehydrogenase [NAD(+)], cytoplasmic (Gpd1, P13707)

## Metabolites
Anteisopentacosanoyl-CoA; Coenzyme A; DG(21:0/a-25:0/0:0); Dihydroxyacetone phosphate; Glycerol 3-phosphate; Heneicosanoyl-CoA; Hydrogen Ion; Isotridecanoyl-CoA; LPA(21:0/0:0); NAD; NADH; PA(21:0/a-25:0); Phosphate; TG(21:0/a-25:0/i-13:0); Water

## Summary
A triglyceride (TG, triacylglycerol, TAG, or triacylglyceride) is an ester derived from glycerol and three fatty acids. Triglycerides are the main constituents of body fat in humans and other animals, as well as vegetable fat. They are also present in the blood to enable the bidirectional transference of adipose fat and blood glucose from the liver, and are a major component of human skin oils (Wikipedia). De novo biosynthesis of triglycerides is also known as the phosphatidic acid pathway, and it is mainly associated with the liver and adipose tissue. All membrane-localized enzymes are coloured dark green in the image. First, dihydroxyacetone phosphate (or glycerone phosphate) from glycolysis is used by the cytosolic enzyme glycerol-3-phosphate dehydrogenase [NAD(+)] to synthesize sn-glycerol 3-phosphate. Second, the mitochondrial outer membrane enzyme glycerol-3-phosphate acyltransferase esterifies an acyl-group to the sn-1 position of sn-glycerol 3-phosphate to form 1-acyl-sn-glycerol 3-phosphate (lysophosphatidic acid or LPA). The next three steps are localized to the endoplasmic reticulum membrane. The enzyme 1-acyl-sn-glycerol-3-phosphate acyltransferase converts LPA into phosphatidic acid (1,2-diacyl-sn-glycerol 3-phosphate) by esterifying an acyl-group to the sn-2 position of the glycerol backbone. Next, magnesium-dependent phosphatidate phosphatase catalyzes the conversion of phosphatidic acid into diacylglycerol. Last, the enzyme diacylglycerol O-acyltransferase synthesizes triacylglycerol from diacylglycerol and a fatty acyl-CoA.

## References
PMID 8944226, PMID 3027100, PMID 3755721, PMID 3015943, PMID 11792863, PMID 11138012, PMID 16141072